A KEGG organism pathway
Organism: Sphingopyxis sp. 113P3 (Prokaryotes > Bacteria > Alphaproteobacteria > Sphingopyxis)
Projected from a reference pathway through KEGG orthologs, so not all of it need apply to this organism.

## Reaction sequence 1
Step 1: 5-Phospho-alpha-D-ribose 1-diphosphate <=> 1-(5-Phospho-D-ribosyl)-ATP. 1-(5-Phospho-D-ribosyl)-ATP + Diphosphate <=> ATP + 5-Phospho-alpha-D-ribose 1-diphosphate (R01071, EC 2.4.2.17). Catalysed by ATP phosphoribosyltransferase: hisG (LH20_13355); ATP phosphoribosyltransferase regulatory subunit: LH20_01555.
Step 2: 1-(5-Phospho-D-ribosyl)-ATP => Phosphoribosyl-AMP. 1-(5-Phospho-D-ribosyl)-ATP + H2O <=> Phosphoribosyl-AMP + Diphosphate (R04035, EC 3.6.1.31). Catalysed by phosphoribosyl-ATP pyrophosphohydrolase: LH20_18405.
Step 3: Phosphoribosyl-AMP => 5-(5-Phospho-D-ribosylaminoformimino)-1-(5-phosphoribosyl)-imidazole-4-carboxamide. Phosphoribosyl-AMP + H2O <=> 5-(5-Phospho-D-ribosylaminoformimino)-1-(5-phosphoribosyl)-imidazole-4-carboxamide (R04037, EC 3.5.4.19). Catalysed by phosphoribosyl-AMP cyclohydrolase: LH20_12625.
Step 4: 5-(5-Phospho-D-ribosylaminoformimino)-1-(5-phosphoribosyl)-imidazole-4-carboxamide <=> N-(5'-Phospho-D-1'-ribulosylformimino)-5-amino-1-(5''-phospho-D-ribosyl)-4-imidazolecarboxamide (R04640, EC 5.3.1.16). Catalysed by phosphoribosylformimino-5-aminoimidazole carboxamide ribotide isomerase: LH20_01160.
Step 5: N-(5'-Phospho-D-1'-ribulosylformimino)-5-amino-1-(5''-phospho-D-ribosyl)-4-imidazolecarboxamide => D-erythro-1-(Imidazol-4-yl)glycerol 3-phosphate. N-(5'-Phospho-D-1'-ribulosylformimino)-5-amino-1-(5''-phospho-D-ribosyl)-4-imidazolecarboxamide + L-Glutamine <=> D-erythro-1-(Imidazol-4-yl)glycerol 3-phosphate + 1-(5'-Phosphoribosyl)-5-amino-4-imidazolecarboxamide + L-Glutamate (R04558, EC 4.3.2.10). Catalysed by imidazole glycerol-phosphate synthase subunit HisF: LH20_01165; imidazole glycerol-phosphate synthase subunit HisH: LH20_01155.
Step 6: D-erythro-1-(Imidazol-4-yl)glycerol 3-phosphate => 3-(Imidazol-4-yl)-2-oxopropyl phosphate. D-erythro-1-(Imidazol-4-yl)glycerol 3-phosphate <=> 3-(Imidazol-4-yl)-2-oxopropyl phosphate + H2O (R03457, EC 4.2.1.19). Catalysed by imidazoleglycerol-phosphate dehydratase: LH20_01150.
Step 7: 3-(Imidazol-4-yl)-2-oxopropyl phosphate <=> L-Histidinol phosphate. L-Histidinol phosphate + 2-Oxoglutarate <=> 3-(Imidazol-4-yl)-2-oxopropyl phosphate + L-Glutamate (R03243, EC 2.6.1.9). Catalysed by histidinol-phosphate aminotransferase: LH20_20760.
Step 8: L-Histidinol phosphate => L-Histidinol. L-Histidinol phosphate + H2O <=> L-Histidinol + Orthophosphate (R03013, EC 3.1.3.15). Catalysed by histidinol-phosphatase: LH20_21470.
Step 9: L-Histidinol => L-Histidinal. L-Histidinol + NAD+ <=> L-Histidinal + NADH + H+ (R03012, EC 1.1.1.23). Catalysed by histidinol dehydrogenase: LH20_13350.
Step 10: L-Histidinal => L-Histidine. L-Histidinal + H2O + NAD+ <=> L-Histidine + NADH + H+ (R01163, EC 1.1.1.23). Catalysed by histidinol dehydrogenase: LH20_13350.

## Reaction sequence 2
Step 1: L-Histidine => Urocanate. L-Histidine <=> Urocanate + Ammonia (R01168, EC 4.3.1.3). Catalysed by histidine ammonia-lyase: LH20_14950.
Step 2: Urocanate => 4-Imidazolone-5-propanoate. 4-Imidazolone-5-propanoate <=> Urocanate + H2O (R02914, EC 4.2.1.49). Catalysed by urocanate hydratase: LH20_14960.
Step 3: 4-Imidazolone-5-propanoate => N-Formimino-L-glutamate. 4-Imidazolone-5-propanoate + H2O <=> N-Formimino-L-glutamate (R02288, EC 3.5.2.7). Catalysed by imidazolonepropionase: LH20_14945.
Step 4: N-Formimino-L-glutamate => N-Formyl-L-glutamate. N-Formimino-L-glutamate + H2O <=> N-Formyl-L-glutamate + Ammonia (R02286, EC 3.5.3.13). Catalysed by formimidoylglutamate deiminase: LH20_14940.
Step 5: N-Formyl-L-glutamate => L-Glutamate. N-Formyl-L-glutamate + H2O <=> Formate + L-Glutamate (R00525, EC 3.5.1.68). Catalysed by N-formylglutamate deformylase: LH20_14955.

## Further reactions
* L-Glutamate + L-Cysteine => gamma-L-Glutamyl-L-cysteine. ATP + L-Glutamate + L-Cysteine <=> ADP + Orthophosphate + gamma-L-Glutamyl-L-cysteine (R00894, EC 6.3.2.2). Catalysed by glutamate---cysteine ligase: LH20_00240.
* L-Histidine => Hercynine. L-Histidine + 3 S-Adenosyl-L-methionine + H+ <=> Hercynine + 3 S-Adenosyl-L-homocysteine (R01169, EC 2.1.1.44). Catalysed by L-histidine Nalpha-methyltransferase: LH20_18580.
* Imidazole-4-acetaldehyde => Imidazole-4-acetate. Imidazole-4-acetaldehyde + NAD+ + H2O <=> Imidazole-4-acetate + NADH + H+ (R04065, EC 1.2.1.3). Catalysed by aldehyde dehydrogenase (NAD+): LH20_13080, LH20_16385, LH20_19520.

This pathway is Histidine metabolism - Sphingopyxis sp. 113P3.
KEGG pathway sphp00340
Class: Metabolism > Amino acid metabolism

## Modules complete in this genome
* Histidine biosynthesis, PRPP => histidine (M00026)
* Histidine degradation, histidine => N-formiminoglutamate => glutamate (M00045)
